Transport [c, ce] in Saccharomyces cerevisiae S288C
Subsystem of The Consensus Genome-Scale Metabolic Model of Yeast (hongzhonglu/digital_cell_course), a genome-scale metabolic model of Saccharomyces cerevisiae S288C. It holds 30 reactions and 5 genes.

1. (1->3)-beta-D-glucan transport
   (1->3)-beta-D-glucan [cell envelope] <=> (1->3)-beta-D-glucan [cytoplasm]

2. choline transport
   choline [cell envelope] <=> choline [cytoplasm]
   Genes: HNM1 or PNS1
   MetaNetX MNXR96693

3. ATP transport, cytoplasm-cell envelope
   ATP [cytoplasm] <=> ATP [cell envelope]
   MetaNetX MNXR96140

4. ADP transport, cytoplasm-cell envelope
   ADP [cytoplasm] <=> ADP [cell envelope]
   MetaNetX MNXR95484

5. H+ transport, cytoplasm-cell envelope
   H+ [cytoplasm] <=> H+ [cell envelope]
   MetaNetX MNXR100765

6. H2O transport, cytoplasm-cell envelope
   H2O [cytoplasm] <=> H2O [cell envelope]
   Genes: AQY2 or YLL053C or AQY1
   MetaNetX MNXR98641

7. palmitate transport, cell envelope-cytoplasm
   palmitate [cell envelope] <=> palmitate [cytoplasm]
   MetaNetX MNXR99101

8. palmitoleate transport, cell envelope-cytoplasm
   palmitoleate [cell envelope] <=> palmitoleate [cytoplasm]

9. stearate transport, cell envelope-cytoplasm
   stearate [cell envelope] <=> stearate [cytoplasm]
   MetaNetX MNXR99109

10. oleate transport, cell envelope-cytoplasm
   oleate [cell envelope] <=> oleate [cytoplasm]
   MetaNetX MNXR99110

11. icosanoyl-CoA transport, cell envelope-cytoplasm
   icosanoyl-CoA [cell envelope] <=> icosanoyl-CoA [cytoplasm]

12. docosanoyl-CoA transport, cell envelope-cytoplasm
   docosanoyl-CoA [cell envelope] <=> docosanoyl-CoA [cytoplasm]

13. tetracosanoyl-CoA transport, cell envelope-cytoplasm
   tetracosanoyl-CoA [cell envelope] <=> tetracosanoyl-CoA [cytoplasm]
   MetaNetX MNXR137463

14. hexacosanoyl-CoA transport, cell envelope-cytoplasm
   hexacosanoyl-CoA [cell envelope] <=> hexacosanoyl-CoA [cytoplasm]
   MetaNetX MNXR124347

15. 1-phosphatidyl-1D-myo-inositol 4,5-bisphosphate (1-16:0, 2-16:1) transport, cell envelope-cytoplasm
   1-phosphatidyl-1D-myo-inositol 4,5-bisphosphate (1-16:0, 2-16:1) [cell envelope] <=> 1-phosphatidyl-1D-myo-inositol 4,5-bisphosphate (1-16:0, 2-16:1) [cytoplasm]

16. 1-phosphatidyl-1D-myo-inositol 4,5-bisphosphate (1-16:1, 2-16:1) transport, cell envelope-cytoplasm
   1-phosphatidyl-1D-myo-inositol 4,5-bisphosphate (1-16:1, 2-16:1) [cell envelope] <=> 1-phosphatidyl-1D-myo-inositol 4,5-bisphosphate (1-16:1, 2-16:1) [cytoplasm]

17. 1-phosphatidyl-1D-myo-inositol 4,5-bisphosphate (1-18:0, 2-16:1) transport, cell envelope-cytoplasm
   1-phosphatidyl-1D-myo-inositol 4,5-bisphosphate (1-18:0, 2-16:1) [cell envelope] <=> 1-phosphatidyl-1D-myo-inositol 4,5-bisphosphate (1-18:0, 2-16:1) [cytoplasm]

18. 1-phosphatidyl-1D-myo-inositol 4,5-bisphosphate (1-18:1, 2-16:1) transport, cell envelope-cytoplasm
   1-phosphatidyl-1D-myo-inositol 4,5-bisphosphate (1-18:1, 2-16:1) [cell envelope] <=> 1-phosphatidyl-1D-myo-inositol 4,5-bisphosphate (1-18:1, 2-16:1) [cytoplasm]

19. 1-phosphatidyl-1D-myo-inositol 4,5-bisphosphate (1-16:0, 2-18:1) transport, cell envelope-cytoplasm
   1-phosphatidyl-1D-myo-inositol 4,5-bisphosphate (1-16:0, 2-18:1) [cell envelope] <=> 1-phosphatidyl-1D-myo-inositol 4,5-bisphosphate (1-16:0, 2-18:1) [cytoplasm]

20. 1-phosphatidyl-1D-myo-inositol 4,5-bisphosphate (1-16:1, 2-18:1) transport, cell envelope-cytoplasm
   1-phosphatidyl-1D-myo-inositol 4,5-bisphosphate (1-16:1, 2-18:1) [cell envelope] <=> 1-phosphatidyl-1D-myo-inositol 4,5-bisphosphate (1-16:1, 2-18:1) [cytoplasm]

21. 1-phosphatidyl-1D-myo-inositol 4,5-bisphosphate (1-18:0, 2-18:1) transport, cell envelope-cytoplasm
   1-phosphatidyl-1D-myo-inositol 4,5-bisphosphate (1-18:0, 2-18:1) [cell envelope] <=> 1-phosphatidyl-1D-myo-inositol 4,5-bisphosphate (1-18:0, 2-18:1) [cytoplasm]

22. 1-phosphatidyl-1D-myo-inositol 4,5-bisphosphate (1-18:1, 2-18:1) transport, cell envelope-cytoplasm
   1-phosphatidyl-1D-myo-inositol 4,5-bisphosphate (1-18:1, 2-18:1) [cell envelope] <=> 1-phosphatidyl-1D-myo-inositol 4,5-bisphosphate (1-18:1, 2-18:1) [cytoplasm]

23. 1-phosphatidyl-1D-myo-inositol 4-phosphate (1-16:0, 2-16:1) transport, cell envelope-cytoplasm
   1-phosphatidyl-1D-myo-inositol 4-phosphate (1-16:0, 2-16:1) [cell envelope] <=> 1-phosphatidyl-1D-myo-inositol 4-phosphate (1-16:0, 2-16:1) [cytoplasm]

24. 1-phosphatidyl-1D-myo-inositol 4-phosphate (1-16:1, 2-16:1) transport, cell envelope-cytoplasm
   1-phosphatidyl-1D-myo-inositol 4-phosphate (1-16:1, 2-16:1) [cell envelope] <=> 1-phosphatidyl-1D-myo-inositol 4-phosphate (1-16:1, 2-16:1) [cytoplasm]

25. 1-phosphatidyl-1D-myo-inositol 4-phosphate (1-18:0, 2-16:1) transport, cell envelope-cytoplasm
   1-phosphatidyl-1D-myo-inositol 4-phosphate (1-18:0, 2-16:1) [cell envelope] <=> 1-phosphatidyl-1D-myo-inositol 4-phosphate (1-18:0, 2-16:1) [cytoplasm]

26. 1-phosphatidyl-1D-myo-inositol 4-phosphate (1-18:1, 2-16:1) transport, cell envelope-cytoplasm
   1-phosphatidyl-1D-myo-inositol 4-phosphate (1-18:1, 2-16:1) [cell envelope] <=> 1-phosphatidyl-1D-myo-inositol 4-phosphate (1-18:1, 2-16:1) [cytoplasm]

27. 1-phosphatidyl-1D-myo-inositol 4-phosphate (1-16:0, 2-18:1) transport, cell envelope-cytoplasm
   1-phosphatidyl-1D-myo-inositol 4-phosphate (1-16:0, 2-18:1) [cell envelope] <=> 1-phosphatidyl-1D-myo-inositol 4-phosphate (1-16:0, 2-18:1) [cytoplasm]

28. 1-phosphatidyl-1D-myo-inositol 4-phosphate (1-16:1, 2-18:1) transport, cell envelope-cytoplasm
   1-phosphatidyl-1D-myo-inositol 4-phosphate (1-16:1, 2-18:1) [cell envelope] <=> 1-phosphatidyl-1D-myo-inositol 4-phosphate (1-16:1, 2-18:1) [cytoplasm]

29. 1-phosphatidyl-1D-myo-inositol 4-phosphate (1-18:0, 2-18:1) transport, cell envelope-cytoplasm
   1-phosphatidyl-1D-myo-inositol 4-phosphate (1-18:0, 2-18:1) [cell envelope] <=> 1-phosphatidyl-1D-myo-inositol 4-phosphate (1-18:0, 2-18:1) [cytoplasm]

30. 1-phosphatidyl-1D-myo-inositol 4-phosphate (1-18:1, 2-18:1) transport, cell envelope-cytoplasm
   1-phosphatidyl-1D-myo-inositol 4-phosphate (1-18:1, 2-18:1) [cell envelope] <=> 1-phosphatidyl-1D-myo-inositol 4-phosphate (1-18:1, 2-18:1) [cytoplasm]

Genes: HNM1, PNS1, AQY2, YLL053C, AQY1